A KEGG organism pathway
Organism: Listeria monocytogenes EGD (serotype 1/2a) (Prokaryotes > Bacteria > Bacilli > Listeria)
Projected from a reference pathway through KEGG orthologs, so not all of it need apply to this organism.

[Reaction sequence 1]
(1) GTP => (8S)-3',8-Cyclo-7,8-dihydroguanosine 5'-triphosphate. GTP + S-Adenosyl-L-methionine + Reduced acceptor <=> (8S)-3',8-Cyclo-7,8-dihydroguanosine 5'-triphosphate + 5'-Deoxyadenosine + L-Methionine + Acceptor (R09394, EC 4.1.99.22). Catalysed by GTP 3',8-cyclase: moaA (LMON_1057).
(2) (8S)-3',8-Cyclo-7,8-dihydroguanosine 5'-triphosphate => Precursor Z. (8S)-3',8-Cyclo-7,8-dihydroguanosine 5'-triphosphate + H2O <=> Precursor Z + Diphosphate (R11372, EC 4.6.1.17). Catalysed by cyclic pyranopterin monophosphate synthase: moaC (LMON_1056).
(3) Precursor Z => Molybdopterin. Precursor Z + 2 Thiocarboxy-[sulfur-carrier protein] <=> Molybdopterin + 2 Sulfur-carrier protein (R09395, EC 2.8.1.12). Catalysed by molybdopterin synthase catalytic subunit: LMON_1054.
(4) Molybdopterin => Adenylated molybdopterin. ATP + Molybdopterin <=> Diphosphate + Adenylated molybdopterin (R09726, EC 2.7.7.75). Catalysed by molybdopterin adenylyltransferase: LMON_1058.
(5) Adenylated molybdopterin => Molybdoenzyme molybdenum cofactor. Adenylated molybdopterin + Molybdate <=> Molybdoenzyme molybdenum cofactor + AMP + H2O (R09735, EC 2.10.1.1). Catalysed by molybdopterin molybdotransferase: LMON_1052.

[Reaction sequence 2 (genes listed for only part of it)]
(1) GTP => Formamidopyrimidine nucleoside triphosphate. GTP + H2O <=> Formamidopyrimidine nucleoside triphosphate (R00428, EC 3.5.4.16). Catalysed by GTP cyclohydrolase IA: folE (LMON_2001).
(2) Formamidopyrimidine nucleoside triphosphate => 2,5-Diaminopyrimidine nucleoside triphosphate. Formamidopyrimidine nucleoside triphosphate + H2O <=> 2,5-Diaminopyrimidine nucleoside triphosphate + Formate (R05046, EC 3.5.4.16). Catalysed by GTP cyclohydrolase IA: folE.
(3) 2,5-Diaminopyrimidine nucleoside triphosphate <=> 2,5-Diamino-6-(5'-triphosphoryl-3',4'-trihydroxy-2'-oxopentyl)-amino-4-oxopyrimidine (R05048, EC 3.5.4.16). Catalysed by GTP cyclohydrolase IA: folE.
(4) 2,5-Diamino-6-(5'-triphosphoryl-3',4'-trihydroxy-2'-oxopentyl)-amino-4-oxopyrimidine => 7,8-Dihydroneopterin 3'-triphosphate. 7,8-Dihydroneopterin 3'-triphosphate + H2O <=> 2,5-Diamino-6-(5'-triphosphoryl-3',4'-trihydroxy-2'-oxopentyl)-amino-4-oxopyrimidine (R04639, EC 3.5.4.16). Catalysed by GTP cyclohydrolase IA: folE.
(5) 7,8-Dihydroneopterin 3'-triphosphate => Dihydroneopterin phosphate. Reaction R04638. No gene is listed for this step.
(6) Dihydroneopterin phosphate => 7,8-Dihydroneopterin. Reaction R04621. No gene is listed for this step.
(7) 7,8-Dihydroneopterin => 6-(Hydroxymethyl)-7,8-dihydropterin. 7,8-Dihydroneopterin <=> Glycolaldehyde + 6-(Hydroxymethyl)-7,8-dihydropterin (R03504, EC 4.1.2.25). Catalysed by 7,8-dihydroneopterin aldolase/epimerase/oxygenase: folA (LMON_0224).
(8) 6-(Hydroxymethyl)-7,8-dihydropterin => 6-Hydroxymethyl-7,8-dihydropterin diphosphate. ATP + 6-(Hydroxymethyl)-7,8-dihydropterin <=> AMP + 6-Hydroxymethyl-7,8-dihydropterin diphosphate (R03503, EC 2.7.6.3). Catalysed by 2-amino-4-hydroxy-6-hydroxymethyldihydropteridine diphosphokinase: folK (LMON_0225).
(9) From the product of step 7: 6-(Hydroxymethyl)-7,8-dihydropterin => Dihydropteroate. 6-(Hydroxymethyl)-7,8-dihydropterin + 4-Aminobenzoate <=> Dihydropteroate + H2O (R03066, EC 2.5.1.15). Catalysed by dihydropteroate synthase: sul (LMON_0223).
(10) From the product of step 8: 6-Hydroxymethyl-7,8-dihydropterin diphosphate => Dihydropteroate. 6-Hydroxymethyl-7,8-dihydropterin diphosphate + 4-Aminobenzoate <=> Diphosphate + Dihydropteroate (R03067, EC 2.5.1.15). Catalysed by dihydropteroate synthase: sul.
(11) Dihydropteroate => Dihydrofolate. ATP + Dihydropteroate + L-Glutamate <=> ADP + Orthophosphate + Dihydrofolate (R02237, EC 6.3.2.12, 6.3.2.17). Catalysed by dihydrofolate synthase / folylpolyglutamate synthase: folC (LMON_1617).
(12) Dihydrofolate <=> Tetrahydrofolate. Tetrahydrofolate + NAD+ <=> Dihydrofolate + NADH + H+ (R00936, EC 1.5.1.3). Catalysed by dihydrofolate reductase: LMON_1942. Alternatively: Tetrahydrofolate + NADP+ <=> Dihydrofolate + NADPH + H+ (R00939, EC 1.5.1.3). Catalysed by dihydrofolate reductase: LMON_1942.

[Further reactions]
7,8-Dihydroneopterin => 7,8-Dihydroxanthopterin. 7,8-Dihydroneopterin + Oxygen <=> 7,8-Dihydroxanthopterin + Formate + Glycolaldehyde (R11037, EC 1.13.11.81). Catalysed by 7,8-dihydroneopterin aldolase/epimerase/oxygenase: folA.
7,8-Dihydroneopterin <=> 7,8-Dihydromonapterin (R11073, EC 5.1.99.8). Catalysed by 7,8-dihydroneopterin aldolase/epimerase/oxygenase: folA.
Dihydrofolate <=> Folate. Dihydrofolate + NAD+ <=> Folate + NADH + H+ (R02235, EC 1.5.1.3). Catalysed by dihydrofolate reductase: LMON_1942.
Folate => Tetrahydrofolate. Tetrahydrofolate + 2 NAD+ <=> Folate + 2 NADH + 2 H+ (R00937, EC 1.5.1.3). Catalysed by dihydrofolate reductase: LMON_1942.
Tetrahydrofolate <=> THF-L-glutamate. ATP + Tetrahydrofolate + L-Glutamate <=> ADP + Orthophosphate + THF-L-glutamate (R00942, EC 6.3.2.17). Catalysed by dihydrofolate synthase / folylpolyglutamate synthase: folC.
Folate => Tetrahydrofolate. Tetrahydrofolate + 2 NADP+ <=> Folate + 2 NADPH + 2 H+ (R00940, EC 1.5.1.3). Catalysed by dihydrofolate reductase: LMON_1942.
Dihydrofolate <=> Folate. Dihydrofolate + NADP+ <=> Folate + NADPH + H+ (R02236, EC 1.5.1.3). Catalysed by dihydrofolate reductase: LMON_1942.
7,8-Dihydrobiopterin => Tetrahydrobiopterin. Tetrahydrobiopterin + NADP+ <=> 7,8-Dihydrobiopterin + NADPH + H+ (R11765, EC 1.5.1.3). Catalysed by dihydrofolate reductase: LMON_1942.
Molybdoenzyme molybdenum cofactor => Guanylyl molybdenum cofactor. Molybdoenzyme molybdenum cofactor + GTP <=> Guanylyl molybdenum cofactor + Diphosphate (R11581, EC 2.7.7.77). Catalysed by molybdenum cofactor guanylyltransferase: LMON_1048.
Chorismate => 4-Amino-4-deoxychorismate. Chorismate + L-Glutamine <=> 4-Amino-4-deoxychorismate + L-Glutamate (R01716, EC 2.6.1.85). Catalysed by para-aminobenzoate synthetase / 4-amino-4-deoxychorismate lyase: LMON_2772.
4-Amino-4-deoxychorismate => 4-Aminobenzoate. 4-Amino-4-deoxychorismate <=> 4-Aminobenzoate + Pyruvate (R05553, EC 4.1.3.38). Catalysed by para-aminobenzoate synthetase / 4-amino-4-deoxychorismate lyase: LMON_2772.
THF-polyglutamate <=> THF-polyglutamate. ATP + THF-polyglutamate(n) + L-Glutamate <=> ADP + Orthophosphate + THF-polyglutamate(n+1) (R04241, EC 6.3.2.17). Catalysed by dihydrofolate synthase / folylpolyglutamate synthase: folC.

[Compounds on the reference map, across all species]
GTP; Tetrahydrofolate; 5-Phospho-alpha-D-ribose 1-diphosphate; 4-Hydroxybenzoate; Chorismate; Glycolaldehyde; Dihydrobiopterin; Tetrahydrobiopterin; Dihydrofolate; Folate; 4-Aminobenzoate; Sepiapterin; Dihydropteroate; 5,6,7,8-Tetrahydromethanopterin; 6-(Hydroxymethyl)-7,8-dihydropterin; 2,5-Diamino-6-(5-phospho-D-ribosylamino)pyrimidin-4(3H)-one; Pyrimidodiazepine; 7,8-Dihydrobiopterin; THF-polyglutamate; 6-Pyruvoyltetrahydropterin; 6-Lactoyl-5,6,7,8-tetrahydropterin; 6-Hydroxymethyl-7,8-dihydropterin diphosphate; 7,8-Dihydroneopterin; 7,8-Dihydroneopterin 3'-triphosphate; Formamidopyrimidine nucleoside triphosphate; 2,5-Diaminopyrimidine nucleoside triphosphate; Molybdopterin; Dihydroneopterin phosphate; Neopterin; 7,8-Dihydromethanopterin; 2,5-Diamino-6-(5'-triphosphoryl-3',4'-trihydroxy-2'-oxopentyl)-amino-4-oxopyrimidine; Biopterin; THF-L-glutamate; 4-Amino-4-deoxychorismate; 4a-Hydroxytetrahydrobiopterin; 7-Cyano-7-carbaguanine; 7-Aminomethyl-7-carbaguanine; Molybdoenzyme molybdenum cofactor; Precursor Z; Tetrahydrosarcinapterin; Adenylated molybdopterin; Guanylyl molybdenum cofactor; 6-Carboxy-5,6,7,8-tetrahydropterin; 7-Carboxy-7-carbaguanine; L-threo-Tetrahydrobiopterin; 4-(beta-D-Ribofuranosyl)aniline 5'-phosphate; N-[(7,8-Dihydropterin-6-yl)methyl]-4-(beta-D-ribofuranosyl)aniline 5'-phosphate; 7,8-Dihydroneopterin 2'-phosphate; 7,8-Dihydroneopterin 2',3'-cyclic phosphate; 5,6,7,8-Tetrahydromonapterin; 7,8-Dihydromonapterin; 7,8-Dihydroxanthopterin; 7,8-Dihydromonapterin 3'-triphosphate; 4-(beta-D-Ribofuranosyl)phenol 5'-phosphate; (8S)-3',8-Cyclo-7,8-dihydroguanosine 5'-triphosphate; Cytidylyl molybdenum cofactor; Thio-molybdenum cofactor; 6-(1'-Hydroxy-2'-oxopropyl)-tetrahydropterin

This pathway is Folate biosynthesis - Listeria monocytogenes EGD (serotype 1/2a).
KEGG pathway lmod00790
Class: Metabolism > Metabolism of cofactors and vitamins

[Modules complete in this genome]
Molybdenum cofactor biosynthesis, GTP => molybdenum cofactor (M00880)

[Related pathways]
Purine metabolism; Benzoate degradation; Phenylalanine, tyrosine and tryptophan biosynthesis; One carbon pool by folate; Methane metabolism
